TCA cycle IV (2-oxoglutarate decarboxylase) in an organism or community that the file does not name
Subsystem of SGB_006 (petemeng/metagenomics-best-practices), a genome-scale metabolic model of an organism or community that the file does not name. It holds 29 reactions and 23 genes.

- NAD + L-Malate <=> H+ + NADH + Oxaloacetate in the cytosol. (S)-malate:NAD+ oxidoreductase (EC 1.1.1.37), encoded by SGB_006__k141_56381_1.
- H2O + Acetyl-CoA + Oxaloacetate => H+ + CoA + Citrate in the cytosol. acetyl-CoA:oxaloacetate C-acetyltransferase (thioester-hydrolysing) (EC 2.3.3.3, 2.3.3.16, 2.3.3.1), encoded by SGB_006__k141_11221_2 or SGB_006__k141_8502_3.
- Citrate <=> Isocitrate in the cytosol. citrate hydroxymutase (EC 4.2.1.3), encoded by SGB_006__k141_23660_2.
- NADP + Isocitrate => CO2 + NADPH + 2-Oxoglutarate in the cytosol. Isocitrate:NADP+ oxidoreductase (decarboxylating) (EC 1.1.1.42), encoded by SGB_006__k141_14919_2 or SGB_006__k141_4345_6.
- H+ + 2-Oxoglutarate => CO2 + 4-Oxobutanoate in the cytosol. 2-Oxoglutarate carboxy-lyase (EC 4.1.1.71), encoded by SGB_006__k141_50202_1.
- H2O + NADP + 4-Oxobutanoate => 2 H+ + NADPH + Succinate in the cytosol. Succinate-semialdehyde:NADP+ oxidoreductase (EC 1.2.1.16), encoded by SGB_006__k141_14579_1 or SGB_006__k141_37182_3 or SGB_006__k141_39141_5 or SGB_006__k141_42288_2 or SGB_006__k141_51712_1 or SGB_006__k141_51712_3.
- Succinate + Ubiquinone-8 => Fumarate + Ubiquinol-8 in the cytosol. fumarate reductase complex (i.e. FRD, involved in anaerobic respiration, repressed in aerobic respiration) (EC 1.3.5.1), encoded by SGB_006__k141_1187_10 or SGB_006__k141_39659_10 or SGB_006__k141_39659_9 or SGB_006__k141_45674_4 or SGB_006__k141_49845_2 or SGB_006__k141_54626_13 or SGB_006__k141_8502_6.
- L-Malate <=> H2O + Fumarate in the cytosol. (S)-malate hydro-lyase (fumarate-forming) (EC 4.2.1.2), encoded by SGB_006__k141_39659_13 or SGB_006__k141_5049_6 or SGB_006__k141_6402_3.
- Fumarate + Menaquinol 8 => Succinate + Menaquinone 8 in the cytosol. fumarate reductase (EC 1.3.5.1), encoded by SGB_006__k141_1187_10 or SGB_006__k141_39659_10 or SGB_006__k141_39659_9 or SGB_006__k141_45674_4 or SGB_006__k141_49845_2 or SGB_006__k141_54626_13 or SGB_006__k141_8502_6.
- Succinate + Ubiquinone-6 => Fumarate + Ubiquinol-6 in the cytosol. Succinic dehydrogenase (EC 1.3.5.1), encoded by SGB_006__k141_1187_10 or SGB_006__k141_39659_10 or SGB_006__k141_39659_9 or SGB_006__k141_45674_4 or SGB_006__k141_49845_2 or SGB_006__k141_54626_13 or SGB_006__k141_8502_6.
- Fumarate + 2-Demethylmenaquinol 8 => Succinate + 2-Demethylmenaquinone 8 in the cytosol. fumarate reductase (EC 1.3.5.1), encoded by SGB_006__k141_1187_10 or SGB_006__k141_39659_10 or SGB_006__k141_39659_9 or SGB_006__k141_45674_4 or SGB_006__k141_49845_2 or SGB_006__k141_54626_13 or SGB_006__k141_8502_6.
- Fumarate [cytosol] + mql7 [extracellular space] <=> Succinate [cytosol] + Menaquinone 7 [extracellular space]. succinate dehydrogenase (menaquinol 7:0 proton) (EC 1.3.5.1), encoded by SGB_006__k141_1187_10 or SGB_006__k141_39659_10 or SGB_006__k141_39659_9 or SGB_006__k141_45674_4 or SGB_006__k141_49845_2 or SGB_006__k141_54626_13 or SGB_006__k141_8502_6.
- Fumarate + Menaquinol6 => Succinate + Menaquinone6 in the cytosol. fumarate reductase (EC 1.3.5.1), encoded by SGB_006__k141_1187_10 or SGB_006__k141_39659_10 or SGB_006__k141_39659_9 or SGB_006__k141_45674_4 or SGB_006__k141_49845_2 or SGB_006__k141_54626_13 or SGB_006__k141_8502_6.
- Fumarate [cytosol] + methymenaquinol 7 [extracellular space] => Succinate [cytosol] + methylmenaquinone 7 [extracellular space]. succinate dehydrogenase (methylmenaquinol 7: 0proton) (EC 1.3.5.1), encoded by SGB_006__k141_1187_10 or SGB_006__k141_39659_10 or SGB_006__k141_39659_9 or SGB_006__k141_45674_4 or SGB_006__k141_49845_2 or SGB_006__k141_54626_13 or SGB_006__k141_8502_6.
- H+ + 2-Oxoglutarate + Isochorismate => CO2 + Pyruvate + SHCHC in the cytosol. menaquinone biosynthesis protein-related (EC 2.2.1.9), encoded by SGB_006__k141_50202_1.
- NADP + Isocitrate <=> H+ + NADPH + Oxalosuccinate in the cytosol. Isocitrate:NADP+ oxidoreductase (decarboxylating) (EC 1.1.1.42), encoded by SGB_006__k141_14919_2 or SGB_006__k141_4345_6.
- H+ + Oxalosuccinate => CO2 + 2-Oxoglutarate in the cytosol. oxalosuccinate carboxy-lyase (2-oxoglutarate-forming) (EC 1.1.1.42), encoded by SGB_006__k141_14919_2 or SGB_006__k141_4345_6.
- NADP + D-threo-Isocitric acid <=> H+ + NADPH + Oxalosuccinate in the cytosol. Isocitrate:NADP+ oxidoreductase (EC 1.1.1.42), encoded by SGB_006__k141_14919_2 or SGB_006__k141_4345_6.
- NADP + D-erythro-Isocitric acid <=> H+ + NADPH + Oxalosuccinate in the cytosol. Isocitrate:NADP+ oxidoreductase (EC 1.1.1.42), encoded by SGB_006__k141_14919_2 or SGB_006__k141_4345_6.
- Isocitrate <=> H2O + cis-Aconitate in the cytosol. isocitrate hydro-lyase (cis-aconitate-forming) (EC 4.2.1.3), encoded by SGB_006__k141_23660_2.
- Citrate <=> H2O + cis-Aconitate in the cytosol. citrate hydro-lyase (cis-aconitate-forming) (EC 4.2.1.3), encoded by SGB_006__k141_23660_2.
- D-threo-Isocitric acid <=> H2O + cis-Aconitate in the cytosol. isocitrate hydro-lyase (cis-aconitate-forming) (EC 4.2.1.3), encoded by SGB_006__k141_23660_2.
- D-erythro-Isocitric acid <=> H2O + cis-Aconitate in the cytosol. isocitrate hydro-lyase (cis-aconitate-forming) (EC 4.2.1.3), encoded by SGB_006__k141_23660_2.
- Citrate <=> D-threo-Isocitric acid in the cytosol. citrate hydroxymutase (EC 4.2.1.3), encoded by SGB_006__k141_23660_2.
- NADP + D-threo-Isocitric acid => CO2 + NADPH + 2-Oxoglutarate in the cytosol. Isocitrate:NADP+ oxidoreductase (decarboxylating) (EC 1.1.1.42), encoded by SGB_006__k141_14919_2 or SGB_006__k141_4345_6.
- Citrate <=> D-erythro-Isocitric acid in the cytosol. citrate hydroxymutase (EC 4.2.1.3), encoded by SGB_006__k141_23660_2.
- NADP + D-erythro-Isocitric acid => CO2 + NADPH + 2-Oxoglutarate in the cytosol. Isocitrate:NADP+ oxidoreductase (decarboxylating) (EC 1.1.1.42), encoded by SGB_006__k141_14919_2 or SGB_006__k141_4345_6.
- CO2 + Succinatesemialdehyde-thiamindiphosphateanion => H+ + TPP + 2-Oxoglutarate in the cytosol. alpha-ketoglutarate decarboxylase (EC 4.1.1.71), encoded by SGB_006__k141_50202_1.
- NAD + 3-(3,5-Diiodo-4-hydroxyphenyl)lactate <=> H+ + NADH + 3,5-Diiodo-4-hydroxyphenylpyruvate in the cytosol. 3-(3,5-Diiodo-4-hydroxyphenyl)lactate:NAD+ oxidoreductase (EC 1.1.1.37), encoded by SGB_006__k141_56381_1.